De Novo Triacylglycerol Biosynthesis TG(i-19:0/21:0/19:0) (SMP0039624, PW040528)

Organism: Homo sapiens
Category: Metabolic

Description:
A triglyceride (TG, triacylglycerol, TAG, or triacylglyceride) is an ester derived from glycerol and three fatty acids. Triglycerides are the main constituents of body fat in humans and other animals, as well as vegetable fat. They are also present in the blood to enable the bidirectional transference of adipose fat and blood glucose from the liver, and are a major component of human skin oils. (Wikipedia) De novo biosynthesis of triglycerides is also known as the phosphatidic acid pathway, and it is mainly associated with the liver and adipose tissue. All membrane-localized enzymes are coloured dark green in the image. First, dihydroxyacetone phosphate (or glycerone phosphate) from glycolysis is used by the cytosolic enzyme glycerol-3-phosphate dehydrogenase [NAD(+)] to synthesize sn-glycerol 3-phosphate. Second, the mitochondrial outer membrane enzyme glycerol-3-phosphate acyltransferase esterifies an acyl-group to the sn-1 position of sn-glycerol 3-phosphate to form 1-acyl-sn-glycerol 3-phosphate (lysophosphatidic acid or LPA). The next three steps are localized to the endoplasmic reticulum membrane. The enzyme 1-acyl-sn-glycerol-3-phosphate acyltransferase converts LPA into phosphatidic acid (1,2-diacyl-sn-glycerol 3-phosphate) by esterifying an acyl-group to the sn-2 position of the glycerol backbone. Next, magnesium-dependent phosphatidate phosphatase catalyzes the conversion of phosphatidic acid into diacylglycerol. Last, the enzyme diacylglycerol O-acyltransferase synthesizes triacylglycerol from diacylglycerol and a fatty acyl-CoA.

Proteins:
Glycerol-3-phosphate acyltransferase 1, mitochondrial (GPAM, Q9HCL2); Glycerol-3-phosphate dehydrogenase [NAD(+)], cytoplasmic (GPD1, P21695); 1-acyl-sn-glycerol-3-phosphate acyltransferase alpha (AGPAT1, Q99943); Diacylglycerol O-acyltransferase 1 (DGAT1, O75907); Phosphatidate phosphatase LPIN1 (LPIN1, Q14693)

Metabolites:
Coenzyme A; DG(i-19:0/21:0/0:0); Dihydroxyacetone phosphate; Glycerol 3-phosphate; Heneicosanoyl-CoA; Hydrogen Ion; Isononadecanoyl-CoA; LPA(i-19:0/0:0); NAD; NADH; Nonadecanoyl-CoA; PA(i-19:0/21:0); Phosphate; TG(i-19:0/21:0/19:0); Water

Reactions and transport:
1. NADH + Dihydroxyacetone phosphate + Hydrogen Ion => NAD + Glycerol 3-phosphate; catalysed by Glycerol-3-phosphate dehydrogenase [NAD(+)], cytoplasmic (GPD1)
2. Isononadecanoyl-CoA + Glycerol 3-phosphate => Coenzyme A + LPA(i-19:0/0:0); catalysed by Glycerol-3-phosphate acyltransferase 1, mitochondrial (GPAM)
3. Heneicosanoyl-CoA + LPA(i-19:0/0:0) => Coenzyme A + PA(i-19:0/21:0); catalysed by 1-acyl-sn-glycerol-3-phosphate acyltransferase alpha (AGPAT1)
4. Water + PA(i-19:0/21:0) => DG(i-19:0/21:0/0:0) + Phosphate; catalysed by Phosphatidate phosphatase LPIN1 (LPIN1)
5. Nonadecanoyl-CoA + DG(i-19:0/21:0/0:0) => Coenzyme A + TG(i-19:0/21:0/19:0); catalysed by Diacylglycerol O-acyltransferase 1 (DGAT1)

Linked pathways:
Glycolysis via Dihydroxyacetone phosphate

References:
PMID 18238778, PMID 21873652, PMID 16214399, PMID 8944226, PMID 24549054, PMID 7772607, PMID 14702039, PMID 17974005